Transport, extracellular in Bacteroides salyersiae WAL 10018 DSM 18765 JCM 12988
Subsystem of EMBL GEMs Bacteroides salyersiae WAL 10018 DSM 18765 JCM 12988, a genome-scale metabolic model of Bacteroides salyersiae WAL 10018 DSM 18765 JCM 12988. It holds 37 reactions and 19 genes.
The model file names no subsystems; reactions are grouped by the subsystem or pathway that their identifiers have in BiGG, VMH, KEGG or MetaCyc, so a group may be only a fragment of its pathway.

reaction | equation | compartment | EC | gene rule | PMID
Acetaldehyde reversible transport | Acetaldehyde [extracellular space] ⇌ Acetaldehyde [cytosol] | several | - | none (spontaneous) | -
L-asparate transport via proton symport (3 H) | L-Aspartate [extracellular space] + 3 H+ [extracellular space] → L-Aspartate [cytosol] + 3 H+ [cytosol] | several | - | WP_005928919.1 | -
Benzoate transport (diffusion) | Benzoate [extracellular space] ⇌ Benzoate [cytosol] | several | - | none (spontaneous) | -
Choline transport via proton symport | Choline [extracellular space] + H+ [extracellular space] ⇌ Choline [cytosol] + H+ [cytosol] | several | - | - | -
CO2 transporter via diffusion | CO2 [extracellular space] ⇌ CO2 [cytosol] | several | - | none (spontaneous) | -
Deoxyadenosine transport in via proton symport | Deoxyadenosine [extracellular space] + H+ [extracellular space] → Deoxyadenosine [cytosol] + H+ [cytosol] | several | - | RB604_RS09430 [WP_005925070_1] | -
Deoxycytidine transport in via proton symport | Deoxycytidine [extracellular space] + H+ [extracellular space] → Deoxycytidine [cytosol] + H+ [cytosol] | several | - | RB604_RS09430 [WP_005925070_1] | -
Deoxyguanosine transport in via proton symport | Deoxyguanosine [extracellular space] + H+ [extracellular space] → Deoxyguanosine [cytosol] + H+ [cytosol] | several | - | RB604_RS09430 [WP_005925070_1] | -
Deoxyinosine transport in via proton symport | Deoxyinosine [extracellular space] + H+ [extracellular space] → Deoxyinosine [cytosol] + H+ [cytosol] | several | - | RB604_RS09430 [WP_005925070_1] | -
D lactate transport via proton symport | H+ [extracellular space] + D-Lactate [extracellular space] ⇌ H+ [cytosol] + D-Lactate [cytosol] | several | - | WP_005930829.1 | -
Deoxyuridine transport in via proton symport | Deoxyuridine [extracellular space] + H+ [extracellular space] → Deoxyuridine [cytosol] + H+ [cytosol] | several | - | RB604_RS09430 [WP_005925070_1] | -
Ethanolamine transport via diffusion  extracellular | Ethanolamine [extracellular space] ⇌ Ethanolamine [cytosol] | several | - | - | -
L-fucose transport via proton symport | L-Fucose [extracellular space] + H+ [extracellular space] ⇌ L-Fucose [cytosol] + H+ [cytosol] | several | - | fucP [WP_005927413_1] | -
Fumarate transport via proton symport (3 H) | Fumarate [extracellular space] + 3 H+ [extracellular space] → Fumarate [cytosol] + 3 H+ [cytosol] | several | - | WP_005928919.1 | -
D-glucose transport in via proton symport | D-Glucose [extracellular space] + H+ [extracellular space] → D-Glucose [cytosol] + H+ [cytosol] | several | - | WP_005923640.1 or WP_005930714.1 | -
Glycolate transport via proton symport, reversible | Glycolate [extracellular space] + H+ [extracellular space] ⇌ Glycolate [cytosol] + H+ [cytosol] | several | - | - | -
Guanosine transport in via proton symport | Guanosine [extracellular space] + H+ [extracellular space] → Guanosine [cytosol] + H+ [cytosol] | several | - | RB604_RS09430 [WP_005925070_1] | -
H2O transport via diffusion | H2O [extracellular space] ⇌ H2O [cytosol] | several | - | WP_081623154.1 (can also be spontaneous) | -
H2St | Hydrogen sulfide [extracellular space] ⇌ Hydrogen sulfide [cytosol] | several | - | none (spontaneous) | -
L-idonate transport via proton symport, reversible | H+ [extracellular space] + L-Idonate [extracellular space] ⇌ H+ [cytosol] + L-Idonate [cytosol] | several | 3.6.3 | WP_005923997.1 | -
Potassium reversible transport  via proton symport | H+ [extracellular space] + Potassium [extracellular space] → H+ [cytosol] + Potassium [cytosol] | several | - | RB604_RS11045 [WP_005924284_1] or WP_005924395.1 or WP_005925674.1 or (RB604_RS11045 [WP_005924284_1] and RB604_RS11040 [WP_005924287_1]) | -
Lactose transport via proton symport | H+ [extracellular space] + Lactose [extracellular space] ⇌ H+ [cytosol] + Lactose [cytosol] | several | - | - | -
L lactate reversible transport via proton symport | H+ [extracellular space] + L-Lactate [extracellular space] ⇌ H+ [cytosol] + L-Lactate [cytosol] | several | - | - | -
Malate transport via proton symport (3 H) | 3 H+ [extracellular space] + L-Malate [extracellular space] → 3 H+ [cytosol] + L-Malate [cytosol] | several | - | WP_005928919.1 | -
Sodium proton antiporter  HNA is 11 | Sodium [cytosol] + H+ [extracellular space] → H+ [cytosol] + Sodium [extracellular space] | several | - | WP_005923233.1 or WP_005931426.1 | -
Ammonia reversible transport | Ammonium [extracellular space] ⇌ Ammonium [cytosol] | several | - | RB604_RS12890 [WP_005923328_1] (can also be spontaneous) | -
NMN permease | NMN [extracellular space] → NMN [cytosol] | several | - | pnuC [WP_005926339_1] | -
NO transport (diffusion) | Nitric oxide [extracellular space] ⇌ Nitric oxide [cytosol] | several | - | - | -
O2 transport  diffusion | O2 [extracellular space] ⇌ O2 [cytosol] | several | - | none (spontaneous) | -
Phosphate reversible transport via symport | H+ [extracellular space] + Phosphate [extracellular space] ⇌ H+ [cytosol] + Phosphate [cytosol] | several | - | RB604_RS17495 [WP_005930870_1] | -
SO4t4 2 | 2 Sodium [extracellular space] + Sulfate [extracellular space] → 2 Sodium [cytosol] + Sulfate [cytosol] | several | - | WP_044097534.1 | -
Spermidine transport out via proton antiport | Spermidine [cytosol] + H+ [extracellular space] → H+ [cytosol] + Spermidine [extracellular space] | several | - | - | -
Succintate transport via proton symport (3 H) | 3 H+ [extracellular space] + Succinate [extracellular space] → 3 H+ [cytosol] + Succinate [cytosol] | several | - | WP_005928919.1 | -
Succinate transport via proton symport | H+ [extracellular space] + Succinate [extracellular space] ⇌ H+ [cytosol] + Succinate [cytosol] | several | - | WP_005928919.1 | -
Urea transport via facilitate diffusion | Urea [extracellular space] ⇌ Urea [cytosol] | several | - | WP_005923403.1 | -
Uridine transport in via proton symport | H+ [extracellular space] + Uridine [extracellular space] → H+ [cytosol] + Uridine [cytosol] | several | - | RB604_RS09430 [WP_005925070_1] | -
Xanthosine transport in via proton symport | H+ [extracellular space] + Xanthosine [extracellular space] ⇌ H+ [cytosol] + Xanthosine [cytosol] | several | - | RB604_RS09430 [WP_005925070_1] | -

Genes: WP_005928919.1, RB604_RS09430, WP_005930829.1, fucP, WP_005923640.1, WP_005930714.1, WP_081623154.1, WP_005923997.1, RB604_RS11045, WP_005924395.1, WP_005925674.1, RB604_RS11040, WP_005923233.1, WP_005931426.1, RB604_RS12890, pnuC, RB604_RS17495, WP_044097534.1, WP_005923403.1